De Novo Triacylglycerol Biosynthesis TG(20:3(8Z,11Z,14Z)/22:2(13Z,16Z)/22:5(4Z,7Z,10Z,13Z,16Z)) (SMP0076761, PW077777)

Organism: Bos taurus
Category: Metabolite Pathway / Metabolic
Propagated by homology from SMP0035194

Description
A triglyceride (TG, triacylglycerol, TAG, or triacylglyceride) is an ester derived from glycerol and three fatty acids. Triglycerides are the main constituents of body fat in humans and other animals, as well as vegetable fat. They are also present in the blood to enable the bidirectional transference of adipose fat and blood glucose from the liver, and are a major component of human skin oils (Wikipedia). De novo biosynthesis of triglycerides is also known as the phosphatidic acid pathway, and it is mainly associated with the liver and adipose tissue. All membrane-localized enzymes are coloured dark green in the image. First, dihydroxyacetone phosphate (or glycerone phosphate) from glycolysis is used by the cytosolic enzyme glycerol-3-phosphate dehydrogenase [NAD(+)] to synthesize sn-glycerol 3-phosphate. Second, the mitochondrial outer membrane enzyme glycerol-3-phosphate acyltransferase esterifies an acyl-group to the sn-1 position of sn-glycerol 3-phosphate to form 1-acyl-sn-glycerol 3-phosphate (lysophosphatidic acid or LPA). The next three steps are localized to the endoplasmic reticulum membrane. The enzyme 1-acyl-sn-glycerol-3-phosphate acyltransferase converts LPA into phosphatidic acid (1,2-diacyl-sn-glycerol 3-phosphate) by esterifying an acyl-group to the sn-2 position of the glycerol backbone. Next, magnesium-dependent phosphatidate phosphatase catalyzes the conversion of phosphatidic acid into diacylglycerol. Last, the enzyme diacylglycerol O-acyltransferase synthesizes triacylglycerol from diacylglycerol and a fatty acyl-CoA.

Steps
1. NADH + Dihydroxyacetone phosphate + Hydrogen Ion => NAD + Glycerol 3-phosphate; catalysed by Glycerol-3-phosphate dehydrogenase [NAD(+)], cytoplasmic (GPD1)
2. Dihomo-gamma-Linolenoyl-CoA + Glycerol 3-phosphate => Coenzyme A + LPA(20:3(8Z,11Z,14Z)/0:0); catalysed by Dihydroxyacetone phosphate acyltransferase (GNPAT)
3. Transport: LPA(20:3(8Z,11Z,14Z)/0:0) [Mitochondrial Outer Membrane] => LPA(20:3(8Z,11Z,14Z)/0:0) [Endoplasmic Reticulum Membrane]
4. Docosadienoyl-CoA + LPA(20:3(8Z,11Z,14Z)/0:0) => Coenzyme A + PA(20:3(8Z,11Z,14Z)/22:2(13Z,16Z)); catalysed by 1-acyl-sn-glycerol-3-phosphate acyltransferase alpha (AGPAT1)
5. Water + PA(20:3(8Z,11Z,14Z)/22:2(13Z,16Z)) => DG(20:3(8Z,11Z,14Z)/22:2(13Z,16Z)/0:0) + Phosphate; catalysed by Lipin 1 (LPIN1)
6. Osbondoyl-CoA + DG(20:3(8Z,11Z,14Z)/22:2(13Z,16Z)/0:0) => Coenzyme A + TG(20:3(8Z,11Z,14Z)/22:2(13Z,16Z)/22:5(4Z,7Z,10Z,13Z,16Z)); catalysed by Diacylglycerol O-acyltransferase 1 (DGAT1)

Linked pathways
Glycolysis via Dihydroxyacetone phosphate

Proteins
Glycerol-3-phosphate dehydrogenase [NAD(+)], cytoplasmic (GPD1, Q5EA88); Dihydroxyacetone phosphate acyltransferase (GNPAT, A4IF87); Lipin 1 (LPIN1, E1BPE8); Diacylglycerol O-acyltransferase 1 (DGAT1, Q8MK44); 1-acyl-sn-glycerol-3-phosphate acyltransferase alpha (AGPAT1, Q95JH2)

Metabolites
Coenzyme A; DG(20:3(8Z,11Z,14Z)/22:2(13Z,16Z)/0:0); Dihomo-gamma-Linolenoyl-CoA; Dihydroxyacetone phosphate; Docosadienoyl-CoA; Glycerol 3-phosphate; Hydrogen Ion; LPA(20:3(8Z,11Z,14Z)/0:0); NAD; NADH; Osbondoyl-CoA; PA(20:3(8Z,11Z,14Z)/22:2(13Z,16Z)); Phosphate; TG(20:3(8Z,11Z,14Z)/22:2(13Z,16Z)/22:5(4Z,7Z,10Z,13Z,16Z)); Water

References
PMID 8944226, PMID 16305752, PMID 11860120, PMID 19393038, PMID 11827942, PMID 12077321